Organism: Bos taurus
Category: Metabolite Pathway / Metabolic
Propagated by homology from SMP0021288

Summary:
A triglyceride (TG, triacylglycerol, TAG, or triacylglyceride) is an ester derived from glycerol and three fatty acids. Triglycerides are the main constituents of body fat in humans and other animals, as well as vegetable fat. They are also present in the blood to enable the bidirectional transference of adipose fat and blood glucose from the liver, and are a major component of human skin oils. (Wikipedia) De novo biosynthesis of triglycerides is also known as the phosphatidic acid pathway, and it is mainly associated with the liver and adipose tissue. All membrane-localized enzymes are coloured dark green in the image. First, dihydroxyacetone phosphate (or glycerone phosphate) from glycolysis is used by the cytosolic enzyme glycerol-3-phosphate dehydrogenase [NAD(+)] to synthesize sn-glycerol 3-phosphate. Second, the mitochondrial outer membrane enzyme glycerol-3-phosphate acyltransferase esterifies an acyl-group to the sn-1 position of sn-glycerol 3-phosphate to form 1-acyl-sn-glycerol 3-phosphate (lysophosphatidic acid or LPA). The next three steps are localized to the endoplasmic reticulum membrane. The enzyme 1-acyl-sn-glycerol-3-phosphate acyltransferase converts LPA into phosphatidic acid (1,2-diacyl-sn-glycerol 3-phosphate) by esterifying an acyl-group to the sn-2 position of the glycerol backbone. Next, magnesium-dependent phosphatidate phosphatase catalyzes the conversion of phosphatidic acid into diacylglycerol. Last, the enzyme diacylglycerol O-acyltransferase synthesizes triacylglycerol from diacylglycerol and a fatty acyl-CoA.

Reactions among these elements:
1. Dihydroxyacetone phosphate + NADH => Glycerol 3-phosphate + NAD; catalyst: Glycerol-3-phosphate dehydrogenase [NAD(+)], cytoplasmic (GPD1)
2. Palmitoleyl-CoA + Glycerol 3-phosphate => Coenzyme A + LysoPA(16:1(9Z)/0:0); catalyst: Glycerol-3-phosphate acyltransferase (GNPAT), glycerol-3-phosphate acyltransferase
3. LysoPA(16:1(9Z)/0:0) + Tetracosanoyl-CoA   => Coenzyme A + PA(16:1(9Z)/24:0); catalyst: 1-Acyl-sn-glycerol-3-phosphate acyltransferase (AGPAT1)
4. PA(16:1(9Z)/24:0) + Water => DG(16:1(9Z)/24:0/0:0) + Phosphate; catalyst: Phosphatidate phosphatase
5. DG(16:1(9Z)/24:0/0:0) + Linoleoyl-CoA => TG(16:1(9Z)/24:0/18:2(9Z,12Z)) + Coenzyme A; catalyst: Diacylglycerol O-acyltransferase

Proteins:
Glycerol-3-phosphate dehydrogenase [NAD(+)], cytoplasmic (GPD1, Q5EA88)

Metabolites:
Coenzyme A; DG(16:1(9Z)/24:0/0:0); Dihydroxyacetone phosphate; Glycerol 3-phosphate; Hydrogen Ion; Linoleoyl-CoA; LysoPA(16:1(9Z)/0:0); NAD; NADH; PA(16:1(9Z)/24:0); Palmitoleyl-CoA; Phosphate; Tetracosanoyl-CoA  ; TG(16:1(9Z)/24:0/18:2(9Z,12Z)); Water

References:
PMID 16305752, PMID 16276094, PMID 11860120, PMID 19393038, PMID 11827942, PMID 12077321

Pathway: De Novo Triacylglycerol Biosynthesis TG(16:1(9Z)/24:0/18:2(9Z,12Z)) (SMP0154495, PW156164)